One subsystem of bin2.mdl (vicru93/Community-scale-metabolic-modelling-in-AD), a genome-scale metabolic model of an organism or community that the file does not name: 6 reactions and 2 genes.
The model file names no subsystems; reactions are grouped by the subsystem or pathway that their identifiers have in BiGG, VMH, KEGG or MetaCyc, so a group may be only a fragment of its pathway.

- NAD + 3-Phosphoglycerate ⇌ NADH + H+ + 3-Phosphonooxypyruvate in the cytosol. 3-Phospho-D-glycerate:NAD+ 2-oxidoreductase (EC 1.1.1.95), encoded by bin2_SPAdes_re-assembly_contigs.fa_assembly.RAST.CDS.352 and bin2_SPAdes_re-assembly_contigs.fa_assembly.RAST.CDS.352_mRNA. Rhea 12644; KEGG R01513; MetaNetX MNXR132639, MNXR102527.
- ATP + L-Aspartate → 4-Phospho-L-aspartate + ADP in the cytosol. ATP:L-aspartate 4-phosphotransferase (EC 2.7.2.4), no gene assigned. Rhea 23779; KEGG R00480; MetaNetX MNXR96085.
- NADPH + H+ + 4-Phospho-L-aspartate → NADP + Phosphate + L-Aspartate4-semialdehyde in the cytosol. L-Aspartate-4-semialdehyde:NADP+ oxidoreductase (phosphorylating) (EC 1.2.1.11), no gene assigned. Rhea 24287; KEGG R02291; MetaNetX MNXR96039.
- L-Glutamate + Glyoxalate → 2-Oxoglutarate + Glycine in the cytosol. Glycine:2-oxoglutarate aminotransferase (EC 2.6.1.44, 2.6.1.4), no gene assigned. Rhea 14092; KEGG R00372; MetaNetX MNXR100364.
- L-Threonine → NH3 + 2-Oxobutyrate in the cytosol. L-threonine ammonia-lyase (2-oxobutanoate-forming) (EC 4.3.1.19), no gene assigned. Rhea 22109, 22111; KEGG R00996; MetaNetX MNXR104714.
- S-Adenosyl-homocysteine + H+ + Sarcosine → S-Adenosyl-L-methionine + Glycine in the cytosol. S-Adenosyl-L-methionine:glycine N-methyltransferase (EC 2.1.1.162, 2.1.1.156, 2.1.1.20), no gene assigned. Rhea 19938, 19940; KEGG R00367; MetaNetX MNXR100391.

Subsystem: Glycine, serine and threonine metabolism